One subsystem of iMM_madrid (HelikarLab/COMO), a genome-scale metabolic model of Mus musculus: 7 reactions and 4 genes.

- 2 Hydrogen Peroxide -> Oxygen + 2 H2O in the mitochondrion. Catalase (EC 1.11.1.21, 1.11.1.6), encoded by Cat.
- 2 H+ + 2 Superoxide -> Hydrogen Peroxide + Oxygen in the extracellular space. Superoxide dismutase, extracellular (EC 1.15.1.1), encoded by Sod3.
- 2 H+ + 2 Superoxide -> Oxygen + Hydrogen Peroxide in the mitochondrion. Superoxide dismutase (EC 1.15.1.1), encoded by Sod2.
- 2 H+ + 2 Superoxide -> Hydrogen Peroxide + Oxygen in the nucleus. Superoxide dismutase, nuclear (EC 1.15.1.1), encoded by Sod1.
- 2 H+ + 2 Superoxide -> Oxygen + Hydrogen Peroxide in the peroxisome. Superoxide dismutase, peroxisome (EC 1.15.1.1), encoded by Sod1.
- 2 H+ + 2 Superoxide -> Oxygen + Hydrogen Peroxide in the cytosol. Superoxide dismutase (EC 1.15.1.1), encoded by Sod1.
- 2 Hydrogen Peroxide -> Oxygen + 2 H2O in the endoplasmic reticulum. Catalase, no gene assigned.

Subsystem: ROS detoxification